One subsystem of phaeogem Thalassiosira pseudonana, a genome-scale metabolic model of Thalassiosira pseudonana: 6 reactions and 6 genes.

reaction | equation | compartment | EC | gene rule | PMID
pyridoxal kinase-like protein | ATP + pyridoxine -> H+ + ADP + pyridoxine 5'-phosphate | cytosol | - | THAPSDRAFT_260906 | -
Pyridoxine 5-phosphate:oxygen oxidoreductase (deaminating) | dioxygen + pyridoxine 5'-phosphate -> hydrogen peroxide + pyridoxal 5'-phosphate | cytosol | - | (THAPSDRAFT_30178) or (THAPSDRAFT_6612) | -
pyridoxal kinase-like protein | ATP + pyridoxamine -> H+ + ADP + pyridoxamine 5'-phosphate | cytosol | - | THAPSDRAFT_260906 | -
Pyridoxamine-5'-phosphate:oxygen oxidoreductase (deaminating) | dioxygen + H2O + pyridoxamine 5'-phosphate -> pyridoxal 5'-phosphate + ammonium + hydrogen peroxide | cytosol | - | (THAPSDRAFT_6612) or (THAPSDRAFT_30178) | -
Pyridoxine:NADP+ 4-oxidoreductase | NADP+ + pyridoxine <-> H+ + NADPH + pyridoxal | cytosol | - | (THAPSDRAFT_30990) or (THAPSDRAFT_261284) or (THAPSDRAFT_30990 and THAPSDRAFT_16372) | -
pyridoxal kinase-like protein | pyridoxal + ATP -> pyridoxal 5'-phosphate + H+ + ADP | cytosol | - | THAPSDRAFT_260906 | -

Genes: THAPSDRAFT_6612, THAPSDRAFT_30178, THAPSDRAFT_260906, THAPSDRAFT_30990, THAPSDRAFT_261284, THAPSDRAFT_16372

Subsystem: pyridoxal 5'-phosphate salvage I